Bacteroides sp. 3_1_33FAA (cgj-tang/MAMBO_MCMC_run): Vitamins and Cofactor Biosynthesis
Organism: Bacteroides sp.
8 reactions and 7 genes.
The model file names no subsystems; reactions are grouped by the subsystem or pathway that their identifiers have in BiGG, VMH, KEGG or MetaCyc, so a group may be only a fragment of its pathway.

1. adenosylcobinamide-phosphate synthase, EC 6.3.1.10
   adenosyl-cobyric acid + 1-Aminopropan-2-ol + ATP -> Adenosyl cobinamide + ADP + H+ + phosphate  (cytosol)
   Genes: 0000000.0.peg.2667 [g52]

2. adenosylcobinamide-phosphate synthase, EC 6.3.1.10
   adenosyl-cobyric acid + D-1-Aminopropan-2-ol O-phosphate + ATP -> Adenosyl cobinamide phosphate + ADP + H+ + phosphate  (cytosol)
   Genes: 0000000.0.peg.2667 [g52]

3. precorrin-4 C11-methyltransferase, EC 2.1.1.133
   S-Adenosyl-L-methionine + cobalt-precorrin 4 -> S-Adenosyl-L-homocysteine + cobalt-precorrin 5 + H+  (cytosol)
   Genes: 0000000.0.peg.4302 [g192]

4. precorrin-5 C1-methyltransferase, EC 2.1.1.-
   S-Adenosyl-L-methionine + cobalt-precorrin 5 + H2O -> acetaldehyde + S-Adenosyl-L-homocysteine + cobalt-precorrin 6 + H+  (cytosol)
   Genes: 0000000.0.peg.4301 [g193]

5. precorrin-6Y C5,15-methyltransferase (decarboxylating), EC 2.1.1.132
   2 S-Adenosyl-L-methionine + cobalt-dihydro-precorrin 6 -> 2 S-Adenosyl-L-homocysteine + CO2 + cobalt-precorrin 8 + H+  (cytosol)
   Genes: 0000000.0.peg.4303 [g194]

6. precorrin-8X methylmutase, EC 5.4.1.2
   cobalt-precorrin 8 <-> Cobyrinate  (cytosol)
   Genes: 0000000.0.peg.4304 [g191]

7. Cob(II)yrinate a,c-diamide synthase (glutamine-hydrolysing), EC 6.3.1.-
   2 ATP + Cobyrinate + 2 L-glutamine + H2O -> 2 ADP + Cob(II)yrinate a,c diamide + 2 L-glutamate(1-) + H+ + Diphosphate  (cytosol)
   Genes: 0000000.0.peg.2671 [g200]

8. cob(II)yrinic acid a,c-diamide reductase, EC 1.16.8.1
   2 Cob(II)yrinate a,c diamide + NADH -> 2 Cob(I)yrinate a,c diamide + H+ + NAD+  (cytosol)
   Genes: 457391.3.peg.2671 [g199]